One subsystem of ST32113_grampos_2022gapclosed (jeremymchacon/comets_protocols), a genome-scale metabolic model of an organism or community that the file does not name: 8 reactions and 11 genes.
The model file names no subsystems; reactions are grouped by the subsystem or pathway that their identifiers have in BiGG, VMH, KEGG or MetaCyc, so a group may be only a fragment of its pathway.

1. Alanine racemase, EC 5.1.1.1
   L-Alanine <=> D-Alanine  (cytosol)
   Genes: ST2845492732

2. D-Amino acid dehydrogenase, EC 1.4.99.1
   D-Alanine + Flavin adenine dinucleotide oxidized + H2O => Flavin adenine dinucleotide reduced + Ammonium + Pyruvate  (cytosol)
   Genes: ST2845495561

3. L-alanine transaminase, EC 2.6.1.2
   2-Oxoglutarate + L-Alanine <=> L-Glutamate + Pyruvate  (cytosol)
   Genes: ST2845492499

4. Aspartate transaminase, EC 2.6.1.1
   2-Oxoglutarate + L-Aspartate <=> L-Glutamate + Oxaloacetate  (cytosol)
   Genes: G_ST2845490630 or ST2845490691 or ST2845492366 or ST2845492499 or ST2845492802 or ST2845493846 or ST2845497220

5. L-asparaginase, EC 3.5.1.38
   L-Asparagine + H2O => L-Aspartate + Ammonium  (periplasm)

6. L-asparaginase, EC 3.5.1.38
   L-Asparagine + H2O => L-Aspartate + Ammonium  (cytosol)
   Genes: ST2845490285

7. L-aspartate oxidase, EC 1.4.3.2
   L-Aspartate + H2O + O2 => Hydrogen peroxide + Ammonium + Oxaloacetate  (cytosol)
   Genes: ST2845493039

8. Asparagine synthetase, EC 6.3.1.1
   L-Aspartate + ATP + Ammonium => AMP + L-Asparagine + H+ + Diphosphate  (cytosol)

Genes: ST2845492732, ST2845492499, ST2845490285, ST2845493039, G_ST2845490630, ST2845490691, ST2845492366, ST2845492802, ST2845493846, ST2845497220, ST2845495561

Subsystem: Alanine and Aspartate Metabolism